One subsystem of AGORA 1.03 Yersinia bercovieri ATCC 43970, a genome-scale metabolic model of Yersinia bercovieri ATCC 43970: 9 reactions and 8 genes.

1. acetyl-CoA C-acyltransferase (butanoyl-CoA) (r), EC 2.3.1.16, 2.3.1.9
   Acetyl-CoA + Butanoyl-CoA <-> 3-Oxohexanoyl-CoA + CoA  (cytosol)
   Genes: (g.1013.peg.2727 or g.1013.peg.649) or (g.1013.peg.2727 or g.1013.peg.649)

2. acetyl-CoA C-acyltransferase (hexanoyl-CoA) (r), EC 2.3.1.9
   Acetyl-CoA + Hexanoyl-CoA (n-C6:0CoA) <-> 3-Oxooctanoyl-CoA + CoA  (cytosol)
   Genes: g.1013.peg.649 or g.1013.peg.2727

3. acetyl-CoA C-acyltransferase (octanoyl-CoA) (r), EC 2.3.1.16, 2.3.1.9
   Acetyl-CoA + Octanoyl-CoA (n-C8:0CoA) <-> 3-Oxodecanoyl-CoA + CoA  (cytosol)
   Genes: g.1013.peg.2727 or g.1013.peg.649

4. acetyl-CoA C-acyltransferase (decanoyl-CoA) (r), EC 2.3.1.9
   Acetyl-CoA + Decanoyl-CoA (n-C10:0CoA) <-> 3-Oxododecanoyl-CoA + CoA  (cytosol)
   Genes: g.1013.peg.2727 or g.1013.peg.649

5. acetyl-CoA C-acyltransferase (dodecanoyl-CoA) (r), EC 2.3.1.16, 2.3.1.9
   Acetyl-CoA + Dodecanoyl-CoA (n-C12:0CoA) <-> 3-Oxotetradecanoyl-CoA + CoA  (cytosol)
   Genes: g.1013.peg.649 or g.1013.peg.2727

6. acetyl-CoA C-acyltransferase (tetradecanoyl-CoA) (r), EC 2.3.1.155, 2.3.1.16, 2.3.1.9
   Acetyl-CoA + Tetradecanoyl-CoA (n-C14:0CoA) <-> 3-oxopalmitoyl-CoA(4-) + CoA  (cytosol)
   Genes: g.1013.peg.649 or g.1013.peg.2727

7. fatty-acyl-ACP hydrolase, EC 3.1.2.21
   H2O + Octanoyl-ACP (n-C8:0ACP) -> acyl carrier protein + H+ + octanoate (n-C8:0)  (cytosol)
   Genes: g.1013.peg.32

8. Acetyl Coenzyme A Acp Transacylase, EC 2.3.1.-, 2.3.1.179, 2.3.1.180
   acyl carrier protein + Acetyl-CoA <-> Acetyl-ACP + CoA  (cytosol)
   Genes: g.1013.peg.250 and (g.1013.peg.888 or g.1013.peg.706 or g.1013.peg.2357)

9. Malonyl Coenzyme A-Acp Transacylase, EC 2.3.1.-, 2.3.1.0, 2.3.1.39
   acyl carrier protein + Malonyl-CoA <-> CoA + Malonyl-[acyl-carrier protein]  (cytosol)
   Genes: g.1013.peg.187

Subsystem: Fatty acid oxidation